1262915.0 (lanl/friendlyNets): Porphyrin and chlorophyll metabolism
Organism: Phascolarctobacterium sp. CAG:266
30 reactions and 26 genes.
The model file names no subsystems; reactions are grouped by the subsystem or pathway that their identifiers have in BiGG, VMH, KEGG or MetaCyc, so a group may be only a fragment of its pathway.

reaction | equation | compartment | EC | gene rule | PMID
ATP:cob(I)yrinic acid-a,c-diamide Cobeta-adenosyltransferase | Cob(I)yrinate diamide + ATP + H+ => Triphosphate + Adenosyl cobyrinate diamide | cytosol | 2.5.1.17 | CDB35071.1 or CDB35679.1 or CDB35142.1 | -
adenosylcobyric acid synthase (glutamine-hydrolysing) | 4 H2O + 4 ATP + 4 L-Glutamine + Adenosyl cobyrinate diamide => Adenosylcobyric acid + 4 ADP + 4 Phosphate + 4 L-Glutamate + 4 H+ | cytosol | 6.3.5.10 | CDB35141.1 | -
L-Glutamate:tRNA(Glu) ligase (AMP-forming) | tRNA-Glu + ATP + L-Glutamate => L-Glutamyl-tRNA-Glu + PPi + AMP + H+ | cytosol | 6.1.1.17, 6.1.1.24 | CDB34650.1 or CDB35014.1 or CDB34650.1 or CDB35014.1 | -
L-glutamate-semialdehyde: NADP+ oxidoreductase(L-glutamyl-tRNA(Glu)-forming) | NADPH + H+ + L-Glutamyl-tRNA-Glu <=> NADP + L-Glutamate1-semialdehyde + tRNA-Glu | cytosol | 1.2.1.70 | CDB34537.1 | -
(S)-4-Amino-5-oxopentanoate 4,5-aminomutase | 5-Aminolevulinate <=> L-Glutamate1-semialdehyde | cytosol | 5.4.3.8 | CDB34637.1 | -
5-aminolevulinate hydro-lyase (adding 5-aminolevulinate and cyclizing; porphobilinogen-forming) | 2 5-Aminolevulinate => 2 H2O + H+ + Porphobilinogen | cytosol | 4.2.1.24 | CDB34634.1 | -
porphobilinogen:(4-[2-carboxyethyl]-3-[carboxymethyl]pyrrol-2-yl)methyltransferase (hydrolysing) | 4 Porphobilinogen + H2O => Hydroxymethylbilane + 4 NH3 | cytosol | 2.5.1.61, 4.3.1.8 | CDB34538.1 | -
Hydroxymethylbilane hydro-lyase(cyclizing) | Hydroxymethylbilane <=> UroporphyrinogenIII + H2O | cytosol | 4.2.1.75 | CDB34633.1 | -
L-threonine-O-3-phosphate carboxy-lyase | L-Threonine phosphate + H+ => (R)-1-Aminopropan-2-yl phosphate + CO2 | cytosol | 4.1.1.81 | CDB35139.1 | -
ATP:cobinamide Cobeta-adenosyltransferase | Cobinamide + ATP + H+ => Triphosphate + Adenosyl cobinamide | cytosol | 2.5.1.17 | CDB35679.1 or CDB35142.1 or CDB35071.1 | -
Adenosyl cobinamide kinase | Adenosyl cobinamide + ATP => Adenosyl cobinamide phosphate + ADP + H+ | cytosol | 2.7.1.156 | CDB35905.1 | -
Adenosyl cobinamide phosphate guanyltransferase | GTP + Adenosyl cobinamide phosphate => Adenosylcobinamide-GDP + PPi + H+ | cytosol | 2.7.7.62 | CDB35905.1 | -
Adenosylcobalamin 5'-phosphate synthase | alpha-Ribazole + Adenosylcobinamide-GDP <=> Calomide + H+ + GMP | cytosol | 2.7.8.26 | CDB35907.1 | -
rxn04413 | GTP + Adenosyl cobinamide => GDP + H+ + Adenosyl cobinamide phosphate | cytosol | 2.7.1.156 | CDB35905.1 | -
ATP:cob(I)alamin Co-beta-adenosyltransferase | ATP + Cbl => Calomide + Triphosphate | cytosol | 2.5.1.17 | CDB35071.1 or CDB35679.1 or CDB35142.1 | -
Nicotinate-nucleotide:dimethylbenzimidazole phospho-D-ribosyltransferase | Dimethylbenzimidazole + Nicotinate ribonucleotide <=> alpha-Ribazole 5'-phosphate + H+ + Niacin | cytosol | 2.4.2.21 | CDB35908.1 or CDB35906.1 | -
alpha-ribazole 5-phosphate phosphatase | H2O + alpha-Ribazole 5'-phosphate => Phosphate + alpha-Ribazole | cytosol | 3.1.3.73 | - | -
precorrin-3B C17-methyltransferase | Cobalt-precorrin 3 + S-Adenosyl-L-methionine <=> S-Adenosyl-homocysteine + Cobalt-precorrin 4 | cytosol | 2.1.1.131 | CDB35135.1 | -
cobalt-precorrin-4 methyltransferase | S-Adenosyl-L-methionine + Cobalt-precorrin 4 <=> S-Adenosyl-homocysteine + Cobalt-precorrin 5 + H+ | cytosol | 2.1.1.133 | CDB35133.1 | -
S-adenosyl-L-methionine:cobalt-precorrin-5B (C1)-methyltransferase | S-Adenosyl-L-methionine + Cobalt-precorrin 5B <=> Cobalt-precorrin 6 + S-Adenosyl-homocysteine + H+ | cytosol | 2.1.1.195 | CDB35131.1 | -
S-adenosyl-L-methionine:cobalt-precorrin-7 C5-methyltransferase | S-Adenosyl-L-methionine + Cobalt-precorrin 7 <=> S-Adenosyl-homocysteine + H+ + Cobalt-precorrin 8 | cytosol | 2.1.1.289 | CDB35137.1 | -
precorrin-8X methylmutase | Cobalt-precorrin 8 + 2 H+ <=> Cobyrinate | cytosol | 5.4.1.2, 5.4.99.60 | CDB35143.1 | -
cobyrinate:L-glutamine amido-ligase (ADP-forming) | 2 H2O + 2 ATP + 2 L-Glutamine + Cobyrinate => Cob(II)yrinate diamide + 2 ADP + 2 Phosphate + 2 L-Glutamate + 2 H+ | cytosol | 6.3.5.11 | CDB35138.1 | -
precorrin-6A reductase | NADPH + H+ + Cobalt-precorrin 6 <=> Cobalt-precorrin 6B + NADP | cytosol | 1.3.1.54 | CDB35136.1 | -
cobalt-precorrin 5A acylhydrolase | H2O + Cobalt-precorrin 5 <=> Cobalt-precorrin 5B + Acetaldehyde | cytosol | 3.7.1.12 | CDB35134.1 | -
S-adenosyl-L-methionine:precorrin-7 C15-methyltransferase (C-12-decarboxylating) | Cobalt-precorrin 7 + S-Adenosyl-L-methionine => CO2 + S-Adenosyl-homocysteine + Cobalt-precorrin 8 | cytosol | 2.1.1.196 | CDB35137.1 | -
S-Adenosyl-L-methionine:uroporphyrin-III C-methyltransferase | NAD + Precorrin 2 => NADH + 2 H+ + Sirohydrochlorin | cytosol | 1.3.1.76 | - | -
sirohydrochlorin cobalt-lyase | Co2+ + Sirohydrochlorin <=> Cobalt-precorrin 2 + 2 H+ | cytosol | 4.99.1.3 | CDB35820.1 or CDB35046.1 | -
S-Adenosyl-L-methionine:uroporphyrin-III C-methyltransferase | Sirohydrochlorin + Fe2+ => 2 H+ + Siroheme | cytosol | 4.99.1.4 | - | -
7(1)-hydroxychlorophyll-a:NADP+ oxidoreductase | 7(1)-Hydroxychlorophyll a + NADP => Chlorophyll b + NADPH + H+ | cytosol | 1.1.1.294 | - | -